umbelliferone biosynthesis in Isoalcanivorax pacificus
Subsystem of Alcanivorax-pacificus (paromita98/RECONSTRUCTION-OF-GENOME-SCALE-METABOLIC-MODEL), a genome-scale metabolic model of Isoalcanivorax pacificus. It holds 6 reactions and 2 genes.

1. 4-Coumarate:CoA ligase (AMP-forming), EC 6.2.1.12
   ATP + CoA + 4-Coumarate → PPi + H+ + AMP + 4-Coumaroyl-CoA  (cytosol)

2. Caffeate:CoA ligase (AMP-forming), EC 6.2.1.12
   ATP + CoA + Caffeate → PPi + H+ + AMP + Caffeoyl-CoA  (cytosol)

3. Ferulate:CoA ligase (AMP-forming), EC 6.2.1.34
   ATP + CoA + Ferulate → PPi + H+ + AMP + Feruloyl-CoA  (cytosol)
   Genes: NZ_CP004387_1_1498127_1499629 or NZ_CP004387_1_2578865_2577330

4. Sinapate:CoA ligase (AMP-forming), EC 6.2.1.12
   ATP + CoA + Sinapate → PPi + H+ + AMP + Sinapoyl-CoA  (cytosol)

5. trans-Cinnamate:CoA ligase (AMP-forming), EC 6.2.1.12
   ATP + CoA + (E)-Cinnamate → PPi + H+ + AMP + Cinnamoyl-CoA  (cytosol)

6. 4-coumarate:CoA ligase (AMP-forming), EC 6.2.1.12
   ATP + CoA + 5-Hydroxyferulate → PPi + AMP + 5-Hydroxyferuloyl-CoA  (cytosol)